Tyrosine metabolism in Helicobacter pylori CPY6261
Subsystem of AGORA2 Helicobacter pylori CPY6261, a genome-scale metabolic model of Helicobacter pylori CPY6261, version 2.01. It holds 6 reactions and 6 genes.
Reactions are grouped by the subsystem they have in other AGORA2 strains.

1. 3, 4-Dihydroxyphenylethyleneglycol:NAD+ Oxidoreductase (34DHOXPEGOX), EC 1.1.1.1
   3,4-Dihydroxymandelaldehyde + H+ + NADH <=> 3,4-Dihydroxyphenylethyleneglycol + NAD+  (cytoplasm)
   Genes: DV55_RS07210
   Rhea 31150; KEGG R04880; MetaNetX MNXR94833

2. Arogenate dehydrogenase (NAD+) (L_AROND), EC 1.3.1.43
   L-Arogenate + NAD+ <=> CO2 + NADH + L-tyrosine  (cytoplasm)
   Genes: 992019.3.262_24.peg
   MetaNetX MNXR7251

3. Tyrosine Transaminase (TYRTA), EC 2.6.1.1, 2.6.1.5, 2.6.1.57, 2.6.1.9
   2-Oxoglutarate + L-tyrosine <=> 3-(4-hydroxyphenyl)pyruvate + L-glutamate  (cytoplasm)
   Genes: 992019.3.1530_10_21.peg
   KEGG R00734; MetaNetX MNXR105000

4. prephenate dehydrogenase (PPND), EC 1.3.1.12
   NAD+ + Prephenate => 3-(4-hydroxyphenyl)pyruvate + CO2 + NADH  (cytoplasm)
   Genes: 992019.3.262_24.peg
   MetaNetX MNXR4402

5. PrephenateNADP+ oxidoreductase(decarboxylating) (PPND2), EC 1.3.1.13
   NADP+ + Prephenate => 3-(4-hydroxyphenyl)pyruvate + CO2 + NADPH  (cytoplasm)
   Genes: DV55_RS03555 or WP_000643469.1
   MetaNetX MNXR4403

6. ATP:[protein]-L-tyrosine O-phosphotransferase (receptor-type) (PTPT)
   ATP + H+ + Protein tyrosine <=> Protein Tyrosine Phosphate + ADP  (cytoplasm)
   Genes: WP_001168614.1